FUCDEGRA-NP in an organism or community that the file does not name
Subsystem of SRR22360839_bin.14 (ParkinsonLab/Chicken_microbiome), a genome-scale metabolic model of an organism or community that the file does not name. It holds 4 reactions and 1 gene.

reaction | equation | compartment | EC | gene rule | PMID
1,2-Ethanediol:NAD+ oxidoreductase | NAD + 1,2-Ethanediol ⇌ H+ + NADH + Glycolaldehyde | cytosol | 1.1.1.77 | k141_13032_2514_1303 | -
Propane-1,2-diol:NAD+ oxidoreductase | NAD + 1,2-Propanediol ⇌ H+ + NADH + L-Lactaldehyde | cytosol | 1.1.1.77 | k141_13032_2514_1303 | -
(S)-Propane-1,2-diol:NAD+ oxidoreductase | NAD + (2S)-propane-1,2-diol ⇌ H+ + NADH + L-Lactaldehyde | cytosol | 1.1.1.77 | k141_13032_2514_1303 | -
(R)-Propane-1,2-diol:NAD+ oxidoreductase | NAD + (R)-1,2-Propanediol ⇌ H+ + NADH + D-Lactaldehyde | cytosol | 1.1.1.77 | k141_13032_2514_1303 | -